# Cardiolipin Biosynthesis CL(12:0/18:1(11Z)/12:0/18:1(9Z)) (SMP0007098, PW007956)

Organism: Saccharomyces cerevisiae
Category: Metabolic

## Description
The biosynthesis of cardiolipin (CL) begins in the endoplasmic reticulum. Glycerone phosphate interacts with an NADPH resulting in the release of NADP and glycerol 3-phosphate. Glycerol 3-phosphate reacts with glycerol-3-phosphate O-acyltransferase resulting in the release of 1-acyl-sn-glycerol 3-phosphate (lysophosphatidic acid or LysoPA). The resulting compound reacts with an acyl-CoA via lysophosphatidate acyltransferase, resulting in the release of a phosphatidic acid (PA or 1,2-diacyl-sn-glycerol 3-phosphate). Phosphatidic acid is transported to the mitochondrial outer membrane. Once in, it gets transported into the mitochondrial inner membrane. The phosphatidic acid reacts with cytidine triphosphate through a phosphatidate cytidyltransferase resulting in the release of a CDP-diacylglycerol (CDP-DG). The resulting compound reacts with a glycerol 3-phosphate through a CDP-diacylglycerol-glycerol-3-phosphate 3-phosphatidyltransferase resulting in the release of cytidine monophosphate and phosphatidylglycerophosphate (PGP). PGP reacts with phosphatidylglycerophosphatase GEP4 resulting in the release of phosphatidylglycerol (PG). PG reacts with a CDP-DG through a cardiolipin synthase resulting in the release of CL and cytidine monophosphate. Cardiolipin remodelling begins with the removal of an acyl chain to form 1-monolysocardiolipin (1-MLCL) via the lipase Cld1p. This is followed by the enzyme Taz1p transferring an acyl chain from a phospholipid (e.g. phosphatidylcholine) to reform cardiolipin.

## Reactions
1. Hydrogen Ion + Glycerone phosphate + NADPH => NADP + Glycerol 3-phosphate
2. (2E)-Hexadecenoyl-CoA + Glycerol 3-phosphate => Coenzyme A + 1-palmitoylglycerol 3-phosphate; enzyme: Glycerol-3-phosphate O-acyltransferase (GPT2, SCT1)
3. Palmityl-CoA + 1-palmitoylglycerol 3-phosphate => Coenzyme A + PA(12:0/18:1(11Z)); enzyme: oleoyl-CoA: lysophosphatidate acyltransferase (LOA1, ALE1, TGL4, SLC1, TGL5)
4. Transport: PA(12:0/18:1(11Z)) [Mitochondrial Outer Membrane] => PA(12:0/18:1(11Z)) [Inner Membrane]; transporter: Ups1/Mdm35p heterodimer (UPS1, MDM35)
5. Transport: PA(12:0/18:1(11Z)) [Endoplasmic Reticulum] => PA(12:0/18:1(11Z)) [Mitochondrial Outer Membrane]; transporter: ERMES COMPLEX (MMM1, MDM12, MDM10, MDM34)
6. PA(12:0/18:1(11Z)) + Cytidine triphosphate + Hydrogen Ion => CDP-DG(12:0/18:1(11Z)) + Pyrophosphate; enzyme: Phosphatidate cytidylyltransferase (CDS1, TAM41); EC 2.7.7.41
7. CDP-DG(12:0/18:1(11Z)) + Glycerol 3-phosphate => Cytidine monophosphate + Hydrogen Ion + PGP(12:0/18:1(11Z)); enzyme: CDP-diacylglycerol--glycerol-3-phosphate 3-phosphatidyltransferase (PGS1); EC 2.7.8.5
8. Water + PGP(12:0/18:1(11Z)) => PG(12:0/18:1(11Z)) + Phosphate; enzyme: Phosphatidylglycerophosphatase GEP4, mitochondrial (GEP4); EC 3.1.3.27
9. CDP-DG(12:0/18:1(9Z)) + PG(12:0/18:1(11Z)) => Cytidine monophosphate + Hydrogen Ion + CL(12:0/18:1(11Z)/12:0/18:1(9Z)); enzyme: Cardiolipin synthase (CMP-forming) (CRD1); EC 2.7.8.41
10. CL(12:0/18:1(11Z)/12:0/18:1(9Z)) => CL(12:0/18:1(11Z)/12:0/18:1(9Z)) (the change is not specified)
11. CL(12:0/18:1(11Z)/12:0/18:1(9Z)) => 1-MLCL(0:0/16:0/16:0/16:0); enzyme: lipase Cldp1 (CENPK1137D_3078)
12. 1-MLCL(0:0/16:0/16:0/16:0) => 2-MLCL(16:0/16:0/16:0/0:0)
13. 2-MLCL(16:0/16:0/16:0/0:0) => 2-MLCL(16:0/16:0/16:0/0:0) (the change is not specified)
14. 2-MLCL(16:0/16:0/16:0/0:0) => CL(12:0/18:1(11Z)/12:0/18:1(9Z)); enzyme: transacylase Taz1p (CENPK1137D_1833)

## Proteins
Glycerol-3-phosphate O-acyltransferase 2 (GPT2, P36148); Glycerol-3-phosphate O-acyltransferase 1 (SCT1, P32784); acyl-CoA:lyso-phospholipid acyltransferase (ALE1, Q08548); Probable 1-acyl-sn-glycerol-3-phosphate acyltransferase (SLC1, P33333); Lipase 4 (TGL4, P36165); Lysophosphatidic acid:oleoyl-CoA acyltransferase 1 (LOA1, Q06508); Lipase 5 (TGL5, Q12043); CDP-diacylglycerol--glycerol-3-phosphate 3-phosphatidyltransferase (PGS1, P25578); Phosphatidate cytidylyltransferase, mitochondrial (TAM41, P53230); Phosphatidylglycerophosphatase GEP4, mitochondrial (GEP4, P38812); Protein UPS1, mitochondrial (UPS1, Q05776); Mitochondrial distribution and morphology protein 34 (MDM34, P53083); Phosphatidate cytidylyltransferase (CDS1, P38221); Mitochondrial distribution and morphology protein 35 (MDM35, O60200); Maintenance of mitochondrial morphology protein 1 (MMM1, P41800); Mitochondrial distribution and morphology protein 10 (MDM10, P18409); Mitochondrial distribution and morphology protein 12 (MDM12, Q92328); Cardiolipin synthase (CMP-forming) (CRD1, Q07560); lipase Cldp1 (CENPK1137D_3078, N1P9W4); transacylase Taz1p (CENPK1137D_1833, N1NWI7)

## Metabolites
(2E)-Hexadecenoyl-CoA; 1-MLCL(0:0/16:0/16:0/16:0); 1-palmitoylglycerol 3-phosphate; 2-MLCL(16:0/16:0/16:0/0:0); CDP-DG(12:0/18:1(11Z)); CDP-DG(12:0/18:1(9Z)); CL(12:0/18:1(11Z)/12:0/18:1(9Z)); Coenzyme A; Cytidine monophosphate; Cytidine triphosphate; Glycerol 3-phosphate; Glycerone phosphate; Hydrogen Ion; NADP; NADPH; PA(12:0/18:1(11Z)); PG(12:0/18:1(11Z)); PGP(12:0/18:1(11Z)); Palmityl-CoA; Phosphate; Pyrophosphate; Water